L.1528 (cdanielmachado/yeast_36_strains): Glutamate metabolism
Organism: Saccharomyces cerevisiae S288C
12 reactions and 15 genes.
The model file names no subsystems; reactions are grouped by the subsystem or pathway that their identifiers have in BiGG, VMH, KEGG or MetaCyc, so a group may be only a fragment of its pathway.

- Oxidized glutathione + H+ + NADPH => 2 Reduced glutathione + NADP+ in the mitochondria. Glutathione oxidoreductase (EC 1.8.1.7), encoded by GLR1 [YPL091W] and GRX5 [YPL059W].
- 1-Pyrroline-5-carboxylate + 2 H2O + NAD+ => L-Glutamate + H+ + NADH in the mitochondria. 1 pyrroline 5 carboxylate dehydrogenase  mitochondrial (EC 1.2.1.88, 1.5.1.12), no gene assigned.
- ATP + L-Glutamate + TRNA (Glu) => AMP + L-Glutamyl-tRNA(Glu) + Diphosphate in the mitochondria. Glutamyl tRNA synthetase  mitochondrial (EC 6.1.1, 6.1.1.17, 6.1.1.24), encoded by MSE1 [YOL033W].
- N-Acetyl-D-glucosamine 1-phosphate + H+ + UTP <=> Diphosphate + UDP-N-acetyl-D-galactosamine in the cytosol. UDP N acetylglucosamine diphosphorylase (EC 2.7.7.23), encoded by QRI1 [YDL103C].
- UDP-N-acetyl-D-galactosamine => Chitin monomer + H+ + UDP in the cytosol. Chitin synthase, encoded by CHS2 [YBR038W] or CHS1 [YNL192W] or CHS3 [YBR023C].
- Chitin monomer + H2O => Acetate + Chitosan + H+ in the cytosol. Chitin deacetylase, encoded by CDA1 [YLR307W] or CDA2 [YLR308W].
- ATP + L-Glutamate + Ammonium => ADP + L-Glutamine + H+ + Phosphate in the cytosol. Glutamine synthetase (EC 6.3.1.2), encoded by GLN1 [YPR035W].
- L-Glutamine + H2O => L-Glutamate + Ammonium in the cytosol. Glutaminase (EC 1.4.1.13, 1.4.7.1, 3.5.1.2), no gene assigned.
- L-Glutamate + H+ => 4-Aminobutanoate + CO2 in the cytosol. Glutamate Decarboxylase (EC 4.1.1.15), encoded by GAD1 [YMR250W].
- L-Glutamate + H2O + NAD+ => 2-Oxoglutarate + H+ + NADH + Ammonium in the cytosol. Glutamate dehydrogenase  NAD (EC 1.4.1.2, 1.4.1.3, 1.4.1.4), encoded by GDH2 [YDL215C]. Closed in the default model.
- 2-Oxoglutarate + H+ + NADPH + Ammonium => L-Glutamate + H2O + NADP+ in the cytosol. Glutamate dehydrogenase (NADP) (EC 1.4.1.13, 1.4.1.3, 1.4.1.4), encoded by GDH1 [YOR375C] or GDH3 [YAL062W].
- 2-Oxoglutarate + L-Glutamine + H+ + NADH => 2 L-Glutamate + NAD+ in the cytosol. Glutamate synthase  NADH2 (EC 1.4.1.14), encoded by GLT1 [YDL171C].

Genes: CDA1, CDA2, CHS2, CHS1, CHS3, GLN1, GAD1, GDH2, GDH1, GDH3, GLT1, MSE1, GLR1, GRX5, QRI1